GCA_000010425.1 (dienerlab/2026_strain_course): UDP-alpha-D-glucose biosynthesis I
Organism: an organism or community that the file does not name
5 reactions and 1 gene.

1. alpha-D-Glucose 1-phosphate 1,6-phosphomutase, EC 5.4.2.2
   Glucose-1-phosphate <-> D-glucose-6-phosphate  (cytosol)
   Genes: AP009256_1_376

2. D-Ribose 1,5-phosphomutase, EC 5.4.2.2
   Ribose 1-phosphate <-> ribose-5-phosphate  (cytosol)
   Genes: AP009256_1_376

3. alpha-D-Hexose 1-phosphate 1,6-phosphomutase, EC 5.4.2.2
   alpha-D-Hexose 1-phosphate <-> alpha-D-Hexose 6-phosphate  (cytosol)
   Genes: AP009256_1_376

4. alpha-D-glucose 1,6-phosphomutase, EC 5.4.2.2
   Glucose-1-phosphate <-> beta-D-Glucose 6-phosphate  (cytosol)
   Genes: AP009256_1_376

5. D-Ribose 1,5-phosphomutase, EC 5.4.2.2
   Ribose 1-phosphate <-> alpha-D-Ribose 5-phosphate  (cytosol)
   Genes: AP009256_1_376